Ubiquionine Biosynthesis in an organism or community that the file does not name
Subsystem of 2015_10_06_model (marichards/methanococcus), a genome-scale metabolic model of an organism or community that the file does not name. It holds 3 reactions and 2 genes.

- Chorismate => Pyruvate + 4-Hydroxybenzoate in the cytosol. chorismate pyruvate-lyase (4-hydroxybenzoate-forming) (EC 4.1.3.40), encoded by mmp0543.
- Riboflavin + ATP => ADP + FMN in the cytosol. ATP:riboflavin 5'-phosphotransferase (EC 2.7.1.26), no gene assigned.
- S-Adenosyl-L-methionine + 2-Octaprenyl-6-methoxy-1,4-benzoquinone => H+ + S-Adenosyl-homocysteine + 2-Octaprenyl-3-methyl-6-methoxy-1,4-benzoquinone in the cytosol. rxn03397[c0] (EC 2.1.1.-), encoded by mmp0497.